One subsystem of 1440772.3 (emmamglass/PATHGENN), a genome-scale metabolic model of Streptococcus pyogenes STAB901: 7 reactions and 11 genes.
The model file names no subsystems; reactions are grouped by the subsystem or pathway that their identifiers have in BiGG, VMH, KEGG or MetaCyc, so a group may be only a fragment of its pathway.
The model names genes by KEGG entries, such as spj:MGAS2096_Spy0808. These are probably homologs, not this organism's own genes.

reaction | equation | compartment | EC | gene rule | PMID
Dttp:Alpha-D-Glucose-1-Phosphate Thymidylyltransferase | Glucose-1-phosphate + TTP <=> dTDPglucose + PPi | cytosol | 2.7.7.24 | spj:MGAS2096_Spy0808 or spm:spyM18_0990 | -
Dtdp-Glucose 4,6-Dehydratase | dTDPglucose => H2O + dTDP-4-oxo-6-deoxy-D-glucose | cytosol | 4.2.1.46 | spb:M28_Spy0716 | -
dTDP-4-dehydro-6-deoxy-D-glucose 3,5-epimerase | dTDP-4-oxo-6-deoxy-D-glucose <=> dTDP-4-oxo-L-rhamnose | cytosol | 5.1.3.13 | spy:SPy_0935 | -
Dtdp-4-Dehydrorhamnose Reductase | dTDP-4-oxo-L-rhamnose + NADPH + H+ <=> dTDP-rhamnose + NADP | cytosol | 1.1.1.133 | spa:M6_Spy0619 | -
Hexokinase | D-Glucose + ATP <=> ADP + H+ + D-glucose-6-phosphate | cytosol | 2.7.1.1, 2.7.1.2 | ljo:LJ_0195 or myl:C3E77_01360 or spyo:STAB901_06275 or fmo:C4N19_01680 | -
Myo-Inositol-1(Or 4)-Monophosphatase | Inositol 3-phosphate + H2O => Phosphate + L-Inositol | cytosol | 3.1.3.25 | spg:SpyM3_0883 | -
myo-Inositol:NAD+ 2-oxidoreductase | NAD + L-Inositol <=> 2-Inosose + NADH + H+ | cytosol | 1.1.1.18 | mauu:NCTC10437_03750 | -

Genes: spj:MGAS2096_Spy0808, spm:spyM18_0990, ljo:LJ_0195, myl:C3E77_01360, spyo:STAB901_06275, fmo:C4N19_01680, spa:M6_Spy0619, spy:SPy_0935, spg:SpyM3_0883, mauu:NCTC10437_03750, spb:M28_Spy0716

Subsystem: Streptomycin biosynthesis